Pathway: Microbial metabolism in diverse environments - Pantoea allii
KEGG pathway palt01120
Organism: Pantoea allii (Prokaryotes > Bacteria > Enterobacteria > Pantoea)
Projected from a reference pathway through KEGG orthologs, so not all of it need apply to this organism.
Only part of this genome's gene assignments is listed here.
Class: Pathway map

Pentose phosphate pathway, oxidative phase, glucose-6P => ribulose-5P (module M00006, complete in this genome):
(1) beta-D-Glucose 6-phosphate <=> D-Glucono-1,5-lactone 6-phosphate. beta-D-Glucose 6-phosphate + NADP+ <=> D-Glucono-1,5-lactone 6-phosphate + NADPH + H+ (R02736, EC 1.1.1.363, 1.1.1.49). Catalysed by glucose-6-phosphate 1-dehydrogenase: zwf (ACRPH8_09530), zwf (ACRPH8_22335). Alternatively: beta-D-Glucose 6-phosphate + NAD+ <=> D-Glucono-1,5-lactone 6-phosphate + NADH + H+ (R10907, EC 1.1.1.363). Catalysed by glucose-6-phosphate 1-dehydrogenase: zwf.
(2) D-Glucono-1,5-lactone 6-phosphate <=> 6-Phospho-D-gluconate. D-Glucono-1,5-lactone 6-phosphate + H2O <=> 6-Phospho-D-gluconate (R02035, EC 3.1.1.31). Catalysed by 6-phosphogluconolactonase: pgl (ACRPH8_15710).
(3) 6-Phospho-D-gluconate <=> D-Ribulose 5-phosphate. 6-Phospho-D-gluconate + NADP+ <=> D-Ribulose 5-phosphate + CO2 + NADPH + H+ (R01528, EC 1.1.1.44). Catalysed by 6-phosphogluconate dehydrogenase: gndA (ACRPH8_08010), gnd (ACRPH8_22340). Alternatively: 6-Phospho-D-gluconate + NAD+ <=> D-Ribulose 5-phosphate + CO2 + NADH + H+ (R10221, EC 1.1.1.343). Catalysed by 6-phosphogluconate dehydrogenase: gndA, gnd.

Assimilatory nitrate reduction, nitrate => ammonia (module M00531, complete in this genome):
(1) Nitrate <=> Nitrite. Nitrite + Acceptor + H2O <=> Nitrate + Reduced acceptor (R00798, EC 1.7.99.-). Catalysed by nitrate reductase gamma subunit: narI (ACRPH8_09175).
(2) Nitrite <=> Ammonia. Ammonia + 3 NAD+ + 2 H2O <=> Nitrite + 3 NADH + 3 H+ (R00787, EC 1.7.1.4). Catalysed by nitrite reductase [NAD(P)H]: nirB (ACRPH8_12725). Alternatively: Ammonia + 3 NADP+ + 2 H2O <=> Nitrite + 3 NADPH + 3 H+ (R00789, EC 1.7.1.4). Catalysed by nitrite reductase [NAD(P)H]: nirB.

Phosphate acetyltransferase-acetate kinase pathway, acetyl-CoA => acetate (module M00579, complete in this genome):
(1) Acetyl-CoA <=> Acetyl phosphate. Acetyl-CoA + Orthophosphate <=> CoA + Acetyl phosphate (R00230, EC 2.3.1.8). Catalysed by phosphate acetyltransferase: pta (ACRPH8_07235).
(2) Acetyl phosphate <=> Acetate. ATP + Acetate <=> ADP + Acetyl phosphate (R00315, EC 2.7.2.1). Catalysed by acetate kinase: ackA (ACRPH8_07240).

Pentose phosphate pathway, archaea, fructose-6P => ribose-5P (module M00580, partly present):
(1) D-Fructose 6-phosphate <=> D-arabino-Hex-3-ulose 6-phosphate. D-arabino-Hex-3-ulose 6-phosphate <=> D-Fructose 6-phosphate (R05339, EC 5.3.1.27). Catalysed by 6-phospho-3-hexuloisomerase: hxlB (ACRPH8_22925).
(2) D-arabino-Hex-3-ulose 6-phosphate <=> D-Ribulose 5-phosphate. Reaction R05338.
(3) D-Ribulose 5-phosphate <=> D-Ribose 5-phosphate. D-Ribose 5-phosphate <=> D-Ribulose 5-phosphate (R01056, EC 5.3.1.6). Catalysed by ribose 5-phosphate isomerase A: rpiA (ACRPH8_04505).

Further reactions:
- Acetyl-CoA <=> Malonyl-CoA. ATP + Acetyl-CoA + HCO3- <=> ADP + Orthophosphate + Malonyl-CoA (R00742, EC 6.4.1.2). Catalysed by acetyl-CoA carboxylase, biotin carboxylase subunit: accC (ACRPH8_02430); acetyl-CoA carboxylase carboxyl transferase subunit beta: accD (ACRPH8_07120).
- 3-Hydroxypropionyl-CoA <=> Propenoyl-CoA. 3-Hydroxypropionyl-CoA <=> Propenoyl-CoA + H2O (R03045, EC 4.2.1.17). Catalysed by 3-hydroxyacyl-CoA dehydrogenase / enoyl-CoA hydratase / 3-hydroxybutyryl-CoA epimerase: fadJ (ACRPH8_06995); 3-hydroxyacyl-CoA dehydrogenase / enoyl-CoA hydratase / 3-hydroxybutyryl-CoA epimerase / enoyl-CoA isomerase: fadB (ACRPH8_20985).
- Fumarate <=> (S)-Malate. (S)-Malate <=> Fumarate + H2O (R01082, EC 4.2.1.2). Catalysed by fumarate hydratase, class II: fumC (ACRPH8_11625).
- Crotonoyl-CoA <=> (S)-3-Hydroxybutanoyl-CoA. (S)-3-Hydroxybutanoyl-CoA <=> Crotonoyl-CoA + H2O (R03026, EC 4.2.1.17). Catalysed by 3-hydroxyacyl-CoA dehydrogenase / enoyl-CoA hydratase / 3-hydroxybutyryl-CoA epimerase: fadJ; 3-hydroxyacyl-CoA dehydrogenase / enoyl-CoA hydratase / 3-hydroxybutyryl-CoA epimerase / enoyl-CoA isomerase: fadB.
- (S)-3-Hydroxybutanoyl-CoA <=> Acetoacetyl-CoA. (S)-3-Hydroxybutanoyl-CoA + NAD+ <=> Acetoacetyl-CoA + NADH + H+ (R01975, EC 1.1.1.35). Catalysed by 3-hydroxyacyl-CoA dehydrogenase / enoyl-CoA hydratase / 3-hydroxybutyryl-CoA epimerase: fadJ; 3-hydroxyacyl-CoA dehydrogenase / enoyl-CoA hydratase / 3-hydroxybutyryl-CoA epimerase / enoyl-CoA isomerase: fadB.
- Acetoacetyl-CoA <=> Acetyl-CoA. 2 Acetyl-CoA <=> CoA + Acetoacetyl-CoA (R00238, EC 2.3.1.16). Catalysed by acetyl-CoA acyltransferase: fadI (ACRPH8_06990), fadA (ACRPH8_20990).
- Acetaldehyde <=> Acetyl-CoA. Acetaldehyde + CoA + NAD+ <=> Acetyl-CoA + NADH + H+ (R00228, EC 1.2.1.10). Catalysed by acetaldehyde dehydrogenase / alcohol dehydrogenase: adhE (ACRPH8_10050).
- Phosphoenolpyruvate <=> Oxaloacetate. Orthophosphate + Oxaloacetate <=> H2O + Phosphoenolpyruvate + CO2 (R00345, EC 4.1.1.31). Catalysed by phosphoenolpyruvate carboxylase: ppc (ACRPH8_00940).
- Succinate <=> Succinyl-CoA. ATP + Succinate + CoA <=> ADP + Orthophosphate + Succinyl-CoA (R00405, EC 6.2.1.5). Catalysed by succinyl-CoA synthetase alpha subunit: sucD (ACRPH8_15900); succinyl-CoA synthetase beta subunit: sucC (ACRPH8_15905).
- 2-Oxoglutarate <=> Isocitrate. Isocitrate + NADP+ <=> 2-Oxoglutarate + CO2 + NADPH + H+ (R00267, EC 1.1.1.42). Catalysed by isocitrate dehydrogenase: icd (ACRPH8_13820).
- Isocitrate <=> cis-Aconitate. Isocitrate <=> cis-Aconitate + H2O (R01900, EC 4.2.1.3). Catalysed by aconitate hydratase 2 / 2-methylisocitrate dehydratase: acnB (ACRPH8_18215).
- cis-Aconitate <=> Citrate. Citrate <=> cis-Aconitate + H2O (R01325, EC 4.2.1.3). Catalysed by aconitate hydratase 2 / 2-methylisocitrate dehydratase: acnB.
- Isocitrate <=> Oxalosuccinate. Isocitrate + NADP+ <=> Oxalosuccinate + NADPH + H+ (R01899, EC 1.1.1.42). Catalysed by isocitrate dehydrogenase: icd.
- Oxalosuccinate <=> 2-Oxoglutarate. Oxalosuccinate <=> 2-Oxoglutarate + CO2 (R00268, EC 1.1.1.42). Catalysed by isocitrate dehydrogenase: icd.
- 3-Phospho-D-glycerate <=> 3-Phospho-D-glyceroyl phosphate. ATP + 3-Phospho-D-glycerate <=> ADP + 3-Phospho-D-glyceroyl phosphate (R01512, EC 2.7.2.3). Catalysed by phosphoglycerate kinase: pgk (ACRPH8_04470), pgk (ACRPH8_13770).
- 3-Phospho-D-glyceroyl phosphate <=> D-Glyceraldehyde 3-phosphate. D-Glyceraldehyde 3-phosphate + Orthophosphate + NAD+ <=> 3-Phospho-D-glyceroyl phosphate + NADH + H+ (R01061, EC 1.2.1.12). Catalysed by glyceraldehyde 3-phosphate dehydrogenase (phosphorylating): gapA (ACRPH8_09935).
- D-Glyceraldehyde 3-phosphate <=> Glycerone phosphate (R01015, EC 5.3.1.1). Catalysed by triosephosphate isomerase (TIM): tpiA (ACRPH8_00825).
- D-Fructose 1,6-bisphosphate <=> D-Fructose 6-phosphate. D-Fructose 1,6-bisphosphate + H2O <=> D-Fructose 6-phosphate + Orthophosphate (R00762, EC 3.1.3.11). Catalysed by fructose-1,6-bisphosphatase II: glpX (ACRPH8_00850).
- 5-Aminopentanoate <=> 5-Oxopentanoate. 5-Aminopentanoate + 2-Oxoglutarate <=> 5-Oxopentanoate + L-Glutamate (R02274, EC 2.6.1.48). Catalysed by 4-aminobutyrate aminotransferase / (S)-3-amino-2-methylpropionate transaminase / 5-aminovalerate transaminase: gabT (ACRPH8_08380).
- Hydroxypyruvate <=> D-Glycerate. D-Glycerate + NAD+ <=> Hydroxypyruvate + NADH + H+ (R01388, EC 1.1.1.29, 1.1.1.81). Catalysed by glycerate dehydrogenase: ACRPH8_22630; glyoxylate/hydroxypyruvate/2-ketogluconate reductase: ghrB (ACRPH8_00060).
- 5-Carboxy-2-pentenoyl-CoA <=> (3S)-3-Hydroxyadipyl-CoA. 5-Carboxy-2-pentenoyl-CoA + H2O <=> (3S)-3-Hydroxyadipyl-CoA (R06942, EC 4.2.1.17). Catalysed by 3-hydroxyacyl-CoA dehydrogenase / enoyl-CoA hydratase / 3-hydroxybutyryl-CoA epimerase: fadJ; 3-hydroxyacyl-CoA dehydrogenase / enoyl-CoA hydratase / 3-hydroxybutyryl-CoA epimerase / enoyl-CoA isomerase: fadB.
- (3S)-3-Hydroxyadipyl-CoA <=> 3-Oxoadipyl-CoA. (3S)-3-Hydroxyadipyl-CoA + NAD+ <=> 3-Oxoadipyl-CoA + NADH + H+ (R06941, EC 1.1.1.35). Catalysed by 3-hydroxyacyl-CoA dehydrogenase / enoyl-CoA hydratase / 3-hydroxybutyryl-CoA epimerase: fadJ; 3-hydroxyacyl-CoA dehydrogenase / enoyl-CoA hydratase / 3-hydroxybutyryl-CoA epimerase / enoyl-CoA isomerase: fadB.
- 3-Oxoadipyl-CoA <=> Succinyl-CoA. Succinyl-CoA + Acetyl-CoA <=> CoA + 3-Oxoadipyl-CoA (R00829, EC 2.3.1.16, 2.3.1.174). Catalysed by acetyl-CoA acyltransferase: fadI, fadA; 3-oxoadipyl-CoA thiolase: pcaF (ACRPH8_03700).
- Acetate <=> Acetyl-CoA. ATP + Acetate + CoA <=> AMP + Diphosphate + Acetyl-CoA (R00235, EC 6.2.1.1). Catalysed by acetyl-CoA synthetase: acs (ACRPH8_20455).
- 10-Formyltetrahydrofolate <=> 5,10-Methenyltetrahydrofolate. 5,10-Methenyltetrahydrofolate + H2O <=> 10-Formyltetrahydrofolate + H+ (R01655, EC 3.5.4.9). Catalysed by methylenetetrahydrofolate dehydrogenase (NADP+) / methenyltetrahydrofolate cyclohydrolase: folD (ACRPH8_16655).
- 5,10-Methenyltetrahydrofolate <=> 5,10-Methylenetetrahydrofolate. 5,10-Methylenetetrahydrofolate + NADP+ <=> 5,10-Methenyltetrahydrofolate + NADPH (R01220, EC 1.5.1.5). Catalysed by methylenetetrahydrofolate dehydrogenase (NADP+) / methenyltetrahydrofolate cyclohydrolase: folD.
- L-Aspartate <=> 4-Phospho-L-aspartate. ATP + L-Aspartate <=> ADP + 4-Phospho-L-aspartate (R00480, EC 2.7.2.4). Catalysed by aspartate kinase: lysC (ACRPH8_20680); bifunctional aspartokinase / homoserine dehydrogenase 1: thrA (ACRPH8_18690).
- 4-Phospho-L-aspartate <=> L-Aspartate 4-semialdehyde. L-Aspartate 4-semialdehyde + Orthophosphate + NADP+ <=> 4-Phospho-L-aspartate + NADPH + H+ (R02291, EC 1.2.1.11). Catalysed by aspartate-semialdehyde dehydrogenase: asd (ACRPH8_01730).
- 3-Dehydro-L-gulonate 6-phosphate <=> L-Xylulose 5-phosphate. 3-Dehydro-L-gulonate 6-phosphate + H+ <=> L-Xylulose 5-phosphate + CO2 (R07125, EC 4.1.1.85). Catalysed by 3-dehydro-L-gulonate-6-phosphate decarboxylase: ulaD (ACRPH8_20125).
- L-Ribulose 5-phosphate <=> D-Xylulose 5-phosphate (R05850, EC 5.1.3.4). Catalysed by L-ribulose-5-phosphate 4-epimerase: araD (ACRPH8_10280), araD (ACRPH8_20135).
- Sulfate <=> Adenylyl sulfate. ATP + Sulfate <=> Diphosphate + Adenylyl sulfate (R00529, EC 2.7.7.4). Catalysed by sulfate adenylyltransferase subunit 1: cysN (ACRPH8_04995); sulfate adenylyltransferase subunit 2: cysD (ACRPH8_04990).
- Adenylyl sulfate <=> 3'-Phosphoadenylyl sulfate. ATP + Adenylyl sulfate <=> ADP + 3'-Phosphoadenylyl sulfate (R00509, EC 2.7.1.25). Catalysed by adenylylsulfate kinase: cysC (ACRPH8_05000).
- Sulfite <=> Hydrogen sulfide. Hydrogen sulfide + 3 NADP+ + 3 H2O <=> Sulfite + 3 NADPH + 3 H+ (R00858, EC 1.8.1.2). Catalysed by sulfite reductase (NADPH) hemoprotein beta-component: cysI (ACRPH8_04930).
- Nitrate <=> Nitrite. Nitrate + Hydroquinone <=> Nitrite + Quinone + H2O (R09497, EC 1.7.5.1). Catalysed by nitrate reductase gamma subunit: narI.
- (Z)-But-2-ene-1,2,3-tricarboxylate <=> (2S,3R)-3-Hydroxybutane-1,2,3-tricarboxylate. (2S,3R)-3-Hydroxybutane-1,2,3-tricarboxylate <=> (Z)-But-2-ene-1,2,3-tricarboxylate + H2O (R04425, EC 4.2.1.99). Catalysed by aconitate hydratase 2 / 2-methylisocitrate dehydratase: acnB.
- Acetaldehyde <=> Acetate. Acetaldehyde + NADP+ + H2O <=> Acetate + NADPH + H+ (R00711, EC 1.2.1.-). Catalysed by aldehyde dehydrogenase: exaC (ACRPH8_13555), exaC (ACRPH8_17030).
- Glycolate <=> Glyoxylate. Glycolate + NADP+ <=> Glyoxylate + NADPH + H+ (R00465, EC 1.1.1.79). Catalysed by glyoxylate/hydroxypyruvate/2-ketogluconate reductase: ghrB.
- Glycolate <=> Glyoxylate. Glycolate + NAD+ <=> Glyoxylate + NADH + H+ (R00717, EC 1.1.1.29). Catalysed by glycerate dehydrogenase: ACRPH8_22630.
- Pyruvate <=> Phosphoenolpyruvate. ATP + Pyruvate <=> ADP + Phosphoenolpyruvate (R00200, EC 2.7.1.40). Catalysed by pyruvate kinase: pyk (ACRPH8_09520), pykF (ACRPH8_12420).
- Phosphoenolpyruvate <=> 3-Phosphonopyruvate (R00661, EC 5.4.2.9). Catalysed by phosphoenolpyruvate phosphomutase: aepX (ACRPH8_13785).
- Pyruvate <=> Acetyl-CoA. Pyruvate + CoA + NAD+ <=> Acetyl-CoA + CO2 + NADH + H+ (R00209, EC 1.2.1.104). Catalysed by pyruvate dehydrogenase E1 component: aceE (ACRPH8_18240); dihydrolipoyl dehydrogenase: lpdA (ACRPH8_18230); pyruvate dehydrogenase E2 component (dihydrolipoyllysine-residue acetyltransferase): aceF (ACRPH8_18235).
- Pyruvate <=> Acetyl-CoA. Acetyl-CoA + Formate <=> CoA + Pyruvate (R00212, EC 2.3.1.54). Catalysed by formate C-acetyltransferase: pflB (ACRPH8_14985).
- 2-Oxoglutarate <=> Succinyl-CoA. 2-Oxoglutarate + CoA + NAD+ <=> Succinyl-CoA + CO2 + NADH + H+ (R08549, EC 1.2.1.105). Catalysed by 2-oxoglutarate dehydrogenase E1 component: sucA (ACRPH8_15915); dihydrolipoyl dehydrogenase: lpdA; 2-oxoglutarate dehydrogenase E2 component (dihydrolipoamide succinyltransferase): odhB (ACRPH8_15910).
- 4-Aminobutanoate <=> Succinate semialdehyde. 4-Aminobutanoate + 2-Oxoglutarate <=> Succinate semialdehyde + L-Glutamate (R01648, EC 2.6.1.19). Catalysed by 4-aminobutyrate aminotransferase / (S)-3-amino-2-methylpropionate transaminase / 5-aminovalerate transaminase: gabT.
- L-Glutamate <=> L-Glutamyl-tRNA(Glu). tRNA(Glu) + L-Glutamate + ATP <=> L-Glutamyl-tRNA(Glu) + Diphosphate + AMP (R05578, EC 6.1.1.17). Catalysed by glutamyl-tRNA synthetase: gltX (ACRPH8_06545).
- L-Glutamyl-tRNA(Glu) <=> (S)-4-Amino-5-oxopentanoate. L-Glutamyl-tRNA(Glu) + NADPH + H+ <=> (S)-4-Amino-5-oxopentanoate + tRNA(Glu) + NADP+ (R04109, EC 1.2.1.70). Catalysed by glutamyl-tRNA reductase: hemA (ACRPH8_12830).
- 5-Aminolevulinate <=> Porphobilinogen. 2 5-Aminolevulinate <=> Porphobilinogen + 2 H2O (R00036, EC 4.2.1.24). Catalysed by porphobilinogen synthase: hemB (ACRPH8_01495).
- Porphobilinogen <=> Hydroxymethylbilane. 4 Porphobilinogen + H2O <=> Hydroxymethylbilane + 4 Ammonia (R00084, EC 2.5.1.61). Catalysed by hydroxymethylbilane synthase: hemC (ACRPH8_21185).
- Hydroxymethylbilane <=> Uroporphyrinogen III. Hydroxymethylbilane <=> Uroporphyrinogen III + H2O (R03165, EC 4.2.1.75). Catalysed by uroporphyrinogen-III synthase: hemD (ACRPH8_21190).
- Uroporphyrinogen III <=> Precorrin 2. 2 S-Adenosyl-L-methionine + Uroporphyrinogen III <=> 2 S-Adenosyl-L-homocysteine + Precorrin 2 (R03194, EC 2.1.1.107). Catalysed by uroporphyrin-III C-methyltransferase / precorrin-2 dehydrogenase / sirohydrochlorin ferrochelatase: cysG (ACRPH8_01940), cysG (ACRPH8_04985); uroporphyrin-III C-methyltransferase: cobA (ACRPH8_12715); uroporphyrin-III C-methyltransferase: hemX (ACRPH8_21195).
- Precorrin 2 <=> Sirohydrochlorin. Precorrin 2 + NAD+ <=> Sirohydrochlorin + NADH + H+ (R03947, EC 1.3.1.76). Catalysed by uroporphyrin-III C-methyltransferase / precorrin-2 dehydrogenase / sirohydrochlorin ferrochelatase: cysG.
- Isocitrate <=> Glyoxylate. Isocitrate <=> Succinate + Glyoxylate (R00479, EC 4.1.3.1). Catalysed by isocitrate/methylisocitrate lyase: aceA (ACRPH8_20745).
- D-Ribose 5-phosphate <=> 5-Phospho-alpha-D-ribose 1-diphosphate. ATP + D-Ribose 5-phosphate <=> AMP + 5-Phospho-alpha-D-ribose 1-diphosphate (R01049, EC 2.7.6.1). Catalysed by ribose-phosphate pyrophosphokinase: prs (ACRPH8_12845).
- L-Lysine <=> N6-Hydroxy-L-lysine. L-Lysine + Oxygen + NADPH + H+ <=> N6-Hydroxy-L-lysine + NADP+ + H2O (R00448, EC 1.14.13.59). Catalysed by lysine N6-hydroxylase: iucD (ACRPH8_20160).
- N6-Hydroxy-L-lysine <=> N6-Acetyl-N6-hydroxy-L-lysine. Acetyl-CoA + N6-Hydroxy-L-lysine <=> CoA + N6-Acetyl-N6-hydroxy-L-lysine (R03168, EC 2.3.1.102). Catalysed by acetyl CoA:N6-hydroxylysine acetyl transferase: iucB (ACRPH8_20170).
- N6-Acetyl-N6-hydroxy-L-lysine <=> N2-Citryl-N6-acetyl-N6-hydroxy-L-lysine. Citrate + N6-Acetyl-N6-hydroxy-L-lysine + ATP <=> N2-Citryl-N6-acetyl-N6-hydroxy-L-lysine + AMP + Diphosphate (R10090, EC 6.3.2.38). Catalysed by N2-citryl-N6-acetyl-N6-hydroxylysine synthase: iucA (ACRPH8_20175).
- L-Serine <=> O-Acetyl-L-serine. L-Serine + Acetyl-CoA <=> O-Acetyl-L-serine + CoA (R00586, EC 2.3.1.30). Catalysed by serine O-acetyltransferase: cysE (ACRPH8_00775).
- 2-Phospho-D-glycerate <=> 3-Phospho-D-glycerate (R01518, EC 5.4.2.11). Catalysed by 2,3-bisphosphoglycerate-dependent phosphoglycerate mutase: gpmA (ACRPH8_15765); 2,3-bisphosphoglycerate-dependent phosphoglycerate mutase: gpmB (ACRPH8_18720).
- 3,4-Dihydroxybenzoate <=> 3-Carboxy-cis,cis-muconate. 3,4-Dihydroxybenzoate + Oxygen <=> 3-Carboxy-cis,cis-muconate (R01631, EC 1.13.11.3). Catalysed by protocatechuate 3,4-dioxygenase, alpha subunit: pcaG (ACRPH8_03725); protocatechuate 3,4-dioxygenase, beta subunit: pcaH (ACRPH8_03730).
- D-Gluconic acid <=> 6-Phospho-D-gluconate. ATP + D-Gluconic acid <=> ADP + 6-Phospho-D-gluconate (R01737, EC 2.7.1.12). Catalysed by gluconokinase: gntK (ACRPH8_01715).
- D-Gluconic acid <=> 2-Keto-D-gluconic acid. D-Gluconic acid + NADP+ <=> 2-Keto-D-gluconic acid + NADPH + H+ (R01739, EC 1.1.1.215). Catalysed by glyoxylate/hydroxypyruvate/2-ketogluconate reductase: ghrB.
- 3-Hydroxypimeloyl-CoA <=> 3-Oxopimeloyl-CoA. 3-Hydroxypimeloyl-CoA + NAD+ <=> 3-Oxopimeloyl-CoA + NADH + H+ (R05305, EC 1.1.1.35). Catalysed by 3-hydroxyacyl-CoA dehydrogenase / enoyl-CoA hydratase / 3-hydroxybutyryl-CoA epimerase: fadJ; 3-hydroxyacyl-CoA dehydrogenase / enoyl-CoA hydratase / 3-hydroxybutyryl-CoA epimerase / enoyl-CoA isomerase: fadB.
- 3-Oxopimeloyl-CoA <=> Glutaryl-CoA. 3-Oxopimeloyl-CoA + CoA <=> Glutaryl-CoA + Acetyl-CoA (R05586, EC 2.3.1.16). Catalysed by acetyl-CoA acyltransferase: fadI, fadA.
- (S)-Allantoin <=> Allantoate. (S)-Allantoin + H2O <=> Allantoate (R02425, EC 3.5.2.5). Catalysed by allantoinase: puuE (ACRPH8_17720).
- Ammonia <=> L-Glutamine. ATP + L-Glutamate + Ammonia <=> ADP + Orthophosphate + L-Glutamine (R00253, EC 6.3.1.2). Catalysed by glutamine synthetase: glnA (ACRPH8_00505).
- (S)-Allantoin <=> (R)(-)-Allantoin (R03925, EC 5.1.99.3). Catalysed by allantoin racemase: hpxA (ACRPH8_17725).
- 3'-Phosphoadenylyl sulfate <=> Adenylyl sulfate. 3'-Phosphoadenylyl sulfate + H2O <=> Adenylyl sulfate + Orthophosphate (R00508, EC 3.1.3.7). Catalysed by 3'(2'), 5'-bisphosphate nucleotidase: cysQ (ACRPH8_02720).
- O-Succinyl-L-homoserine + Hydrogen sulfide <=> L-Homocysteine + Succinate (R01288, EC 2.5.1.48). Catalysed by cystathionine gamma-synthase: metB (ACRPH8_00910).
- O-Phospho-L-serine <=> L-Serine. O-Phospho-L-serine + H2O <=> L-Serine + Orthophosphate (R00582, EC 3.1.3.3). Catalysed by phosphoserine phosphatase: serB (ACRPH8_18885).
- (R)-Lactate <=> Pyruvate. (R)-Lactate + NAD+ <=> Pyruvate + NADH + H+ (R00704, EC 1.1.1.28). Catalysed by D-lactate dehydrogenase (quinone): dld (ACRPH8_15540).
- Ethanol <=> Acetaldehyde. Ethanol + NADP+ <=> Acetaldehyde + NADPH + H+ (R00746, EC 1.1.1.2). Catalysed by alcohol/geraniol dehydrogenase (NADP+): ahr (ACRPH8_22685).
- Ethanol <=> Acetaldehyde. Ethanol + NAD+ <=> Acetaldehyde + NADH + H+ (R00754, EC 1.1.1.1). Catalysed by acetaldehyde dehydrogenase / alcohol dehydrogenase: adhE.
- D-Glucose 1-phosphate <=> alpha-D-Glucose. D-Glucose 1-phosphate + H2O <=> alpha-D-Glucose + Orthophosphate (R00947, EC 3.1.3.10). Catalysed by glucose-1-phosphatase: yihX (ACRPH8_00515).
- alpha-D-Glucose <=> beta-D-Glucose (R01602, EC 5.1.3.3). Catalysed by aldose 1-epimerase: galM (ACRPH8_15760).
- beta-D-Glucose <=> beta-D-Glucose 6-phosphate. ATP + beta-D-Glucose <=> ADP + beta-D-Glucose 6-phosphate (R01600, EC 2.7.1.2). Catalysed by glucokinase: glk (ACRPH8_06605).
- beta-D-Glucose <=> beta-D-Glucose 6-phosphate. Polyphosphate + beta-D-Glucose <=> Polyphosphate + beta-D-Glucose 6-phosphate (R02187, EC 2.7.1.63). Catalysed by polyphosphate glucokinase: ACRPH8_22330.
- alpha-D-Glucose <=> alpha-D-Glucose 6-phosphate. ATP + alpha-D-Glucose <=> ADP + alpha-D-Glucose 6-phosphate (R01786, EC 2.7.1.2). Catalysed by glucokinase: glk.
- alpha-D-Glucose <=> alpha-D-Glucose 6-phosphate. Polyphosphate + alpha-D-Glucose <=> Polyphosphate + alpha-D-Glucose 6-phosphate (R02189, EC 2.7.1.63). Catalysed by polyphosphate glucokinase: ACRPH8_22330.
- D-Glucose 1-phosphate <=> alpha-D-Glucose 6-phosphate (R00959, EC 5.4.2.2). Catalysed by phosphoglucomutase: pgm (ACRPH8_16010).
- Butanal <=> Butanoyl-CoA. Butanal + CoA + NAD+ <=> Butanoyl-CoA + NADH + H+ (R01172, EC 1.2.1.10). Catalysed by acetaldehyde dehydrogenase / alcohol dehydrogenase: adhE.
- Benzoyl phosphate <=> Benzoate. Benzoyl phosphate + H2O <=> Benzoate + Orthophosphate (R01421, EC 3.6.1.7). Catalysed by acylphosphatase: yccX (ACRPH8_14700).
- L-Homoserine <=> O-Phospho-L-homoserine. ATP + L-Homoserine <=> ADP + O-Phospho-L-homoserine (R01771, EC 2.7.1.39). Catalysed by homoserine kinase: thrB (ACRPH8_18685).
- L-Threonine <=> Glycine. L-Threonine <=> Glycine + Acetaldehyde (R00751, EC 4.1.2.48). Catalysed by threonine aldolase: ltaE (ACRPH8_15085).
- L-Homoserine <=> L-Aspartate 4-semialdehyde. L-Homoserine + NAD+ <=> L-Aspartate 4-semialdehyde + NADH + H+ (R01773, EC 1.1.1.3). Catalysed by bifunctional aspartokinase / homoserine dehydrogenase 1: thrA.
- L-Homoserine <=> L-Aspartate 4-semialdehyde. L-Homoserine + NADP+ <=> L-Aspartate 4-semialdehyde + NADPH + H+ (R01775, EC 1.1.1.3). Catalysed by bifunctional aspartokinase / homoserine dehydrogenase 1: thrA.
- L-Rhamnulose <=> L-Rhamnulose 1-phosphate. ATP + L-Rhamnulose <=> ADP + L-Rhamnulose 1-phosphate (R03014, EC 2.7.1.5). Catalysed by rhamnulokinase: rhaB (ACRPH8_12990).
- L-Rhamnulose 1-phosphate <=> (S)-Lactaldehyde + Glycerone phosphate. L-Rhamnulose 1-phosphate <=> Glycerone phosphate + (S)-Lactaldehyde (R02263, EC 4.1.2.19). Catalysed by rhamnulose-1-phosphate aldolase: rhaD (ACRPH8_12980).
- LL-2,6-Diaminoheptanedioate <=> meso-2,6-Diaminoheptanedioate (R02735, EC 5.1.1.7). Catalysed by diaminopimelate epimerase: dapF (ACRPH8_21170).
- D-Allose <=> D-Allose 6-phosphate. ATP + D-Allose <=> ADP + D-Allose 6-phosphate (R03576, EC 2.7.1.55). Catalysed by allose kinase: alsK (ACRPH8_06320).
- Geraniol <=> Geranial. Geraniol + NADP+ <=> Geranial + NADPH + H+ (R03581, EC 1.1.1.183). Catalysed by alcohol/geraniol dehydrogenase (NADP+): ahr.
- 7-Methyl-3-oxo-6-octenoyl-CoA <=> 5-Methylhex-4-enoyl-CoA + Acetyl-CoA. 7-Methyl-3-oxo-6-octenoyl-CoA + CoA <=> 5-Methylhex-4-enoyl-CoA + Acetyl-CoA (R08091, EC 2.3.1.16). Catalysed by acetyl-CoA acyltransferase: fadI, fadA.
- (2E)-5-Methylhexa-2,4-dienoyl-CoA <=> 3-Hydroxy-5-methylhex-4-enoyl-CoA. (2E)-5-Methylhexa-2,4-dienoyl-CoA + H2O <=> 3-Hydroxy-5-methylhex-4-enoyl-CoA (R08093, EC 4.2.1.17). Catalysed by 3-hydroxyacyl-CoA dehydrogenase / enoyl-CoA hydratase / 3-hydroxybutyryl-CoA epimerase: fadJ; 3-hydroxyacyl-CoA dehydrogenase / enoyl-CoA hydratase / 3-hydroxybutyryl-CoA epimerase / enoyl-CoA isomerase: fadB.
- 3-Hydroxy-5-methylhex-4-enoyl-CoA <=> 5-Methyl-3-oxo-4-hexenoyl-CoA. 3-Hydroxy-5-methylhex-4-enoyl-CoA + NAD+ <=> 5-Methyl-3-oxo-4-hexenoyl-CoA + NADH + H+ (R08094, EC 1.1.1.35). Catalysed by 3-hydroxyacyl-CoA dehydrogenase / enoyl-CoA hydratase / 3-hydroxybutyryl-CoA epimerase: fadJ; 3-hydroxyacyl-CoA dehydrogenase / enoyl-CoA hydratase / 3-hydroxybutyryl-CoA epimerase / enoyl-CoA isomerase: fadB.
- 5-Methyl-3-oxo-4-hexenoyl-CoA <=> 3-Methylcrotonyl-CoA. 5-Methyl-3-oxo-4-hexenoyl-CoA + CoA <=> 3-Methylcrotonyl-CoA + Acetyl-CoA (R08095, EC 2.3.1.16). Catalysed by acetyl-CoA acyltransferase: fadI, fadA.
- O-Phospho-L-serine <=> 3-Phosphonooxypyruvate. O-Phospho-L-serine + 2-Oxoglutarate <=> 3-Phosphonooxypyruvate + L-Glutamate (R04173, EC 2.6.1.52). Catalysed by phosphoserine aminotransferase: serC (ACRPH8_14970).
- 2,3,4,5-Tetrahydrodipicolinate <=> (2S,4S)-4-Hydroxy-2,3,4,5-tetrahydrodipicolinate. 2,3,4,5-Tetrahydrodipicolinate + NAD+ + H2O <=> (2S,4S)-4-Hydroxy-2,3,4,5-tetrahydrodipicolinate + NADH + H+ (R04198, EC 1.17.1.8). Catalysed by 4-hydroxy-tetrahydrodipicolinate reductase: dapB (ACRPH8_18610).
- 2,3,4,5-Tetrahydrodipicolinate <=> (2S,4S)-4-Hydroxy-2,3,4,5-tetrahydrodipicolinate. 2,3,4,5-Tetrahydrodipicolinate + NADP+ + H2O <=> (2S,4S)-4-Hydroxy-2,3,4,5-tetrahydrodipicolinate + NADPH + H+ (R04199, EC 1.17.1.8). Catalysed by 4-hydroxy-tetrahydrodipicolinate reductase: dapB.
- 2,3,4,5-Tetrahydrodipicolinate <=> N-Succinyl-2-L-amino-6-oxoheptanedioate. Succinyl-CoA + 2,3,4,5-Tetrahydrodipicolinate + H2O <=> CoA + N-Succinyl-2-L-amino-6-oxoheptanedioate (R04365, EC 2.3.1.117). Catalysed by 2,3,4,5-tetrahydropyridine-2,6-dicarboxylate N-succinyltransferase: dapD (ACRPH8_18010).
- N-Succinyl-LL-2,6-diaminoheptanedioate <=> N-Succinyl-2-L-amino-6-oxoheptanedioate. N-Succinyl-LL-2,6-diaminoheptanedioate + 2-Oxoglutarate <=> N-Succinyl-2-L-amino-6-oxoheptanedioate + L-Glutamate (R04475, EC 2.6.1.17). Catalysed by acetylornithine/N-succinyldiaminopimelate aminotransferase: argD (ACRPH8_01985).
- trans-3-Chloro-2-propene-1-ol <=> trans-3-Chloroallyl aldehyde. trans-3-Chloro-2-propene-1-ol + NAD+ <=> trans-3-Chloroallyl aldehyde + NADH + H+ (R05233, EC 1.1.1.1). Catalysed by acetaldehyde dehydrogenase / alcohol dehydrogenase: adhE.
- cis-3-Chloro-2-propene-1-ol <=> cis-3-Chloroallyl aldehyde. cis-3-Chloro-2-propene-1-ol + NAD+ <=> cis-3-Chloroallyl aldehyde + NADH + H+ (R05234, EC 1.1.1.1). Catalysed by acetaldehyde dehydrogenase / alcohol dehydrogenase: adhE.
- Benzoylacetyl-CoA <=> Benzoyl-CoA. Benzoylacetyl-CoA + CoA <=> Benzoyl-CoA + Acetyl-CoA (R05506, EC 2.3.1.16). Catalysed by acetyl-CoA acyltransferase: fadI, fadA.
- Urea-1-carboxylate <=> CO2. Urea-1-carboxylate + H2O <=> 2 CO2 + 2 Ammonia (R00005, EC 3.5.1.54). Catalysed by allophanate hydrolase: atzF (ACRPH8_18740).
- 1-Hydroxymethylnaphthalene <=> 1-Naphthaldehyde. 1-Hydroxymethylnaphthalene + NAD+ <=> 1-Naphthaldehyde + NADH + H+ (R06917, EC 1.1.1.1). Catalysed by acetaldehyde dehydrogenase / alcohol dehydrogenase: adhE.
- (2-Naphthyl)methanol <=> 2-Naphthaldehyde. (2-Naphthyl)methanol + NAD+ <=> 2-Naphthaldehyde + NADH + H+ (R06927, EC 1.1.1.1). Catalysed by acetaldehyde dehydrogenase / alcohol dehydrogenase: adhE.
- Nerol <=> cis-Citral. Nerol + NADP+ <=> cis-Citral + NADPH + H+ (R08083, EC 1.1.1.183). Catalysed by alcohol/geraniol dehydrogenase (NADP+): ahr.
- Methanesulfonic acid <=> Sulfite. Methanesulfonic acid + Reduced FMN + Oxygen <=> FMN + Sulfite + H2O + Formaldehyde (R10206, EC 1.14.14.34, 1.14.14.5). Catalysed by alkanesulfonate monooxygenase: ssuD (ACRPH8_09255), ssuD (ACRPH8_14840).
- 3,24-Dioxocholest-4-en-26-oyl-CoA <=> 3-Oxochol-4-en-24-oyl-CoA. 3,24-Dioxocholest-4-en-26-oyl-CoA + CoA <=> 3-Oxochol-4-en-24-oyl-CoA + Propanoyl-CoA (R13467, EC 2.3.1.16). Catalysed by acetyl-CoA acyltransferase: fadI, fadA.
- 3,22-Dioxochol-4-en-24-oyl-CoA <=> 3-Oxopregnene-20-carboxyl-CoA. 3,22-Dioxochol-4-en-24-oyl-CoA + CoA <=> 3-Oxopregnene-20-carboxyl-CoA + Acetyl-CoA (R13471, EC 2.3.1.16). Catalysed by acetyl-CoA acyltransferase: fadI, fadA.
- 3-[(3aS,4S,5R,7aS)-5-Hydroxy-7a-methyl-1-oxooctahydro-1H-inden-4-yl]-3-oxopropanoyl-CoA <=> (3aS,4S,5R,7aS)-5-Hydroxy-7a-methyl-1-oxooctahydro-1H-indene-4-carboxyl-CoA + Acetyl-CoA. 3-[(3aS,4S,5R,7aS)-5-Hydroxy-7a-methyl-1-oxooctahydro-1H-inden-4-yl]-3-oxopropanoyl-CoA + CoA <=> (3aS,4S,5R,7aS)-5-Hydroxy-7a-methyl-1-oxooctahydro-1H-indene-4-carboxyl-CoA + Acetyl-CoA (R13479, EC 2.3.1.16). Catalysed by acetyl-CoA acyltransferase: fadI, fadA.
- 9-Carboxy-6-methyl-3,7-dioxononanoyl-CoA <=> 7-Carboxy-4-methyl-5-oxoheptanoyl-CoA. 9-Carboxy-6-methyl-3,7-dioxononanoyl-CoA + CoA <=> 7-Carboxy-4-methyl-5-oxoheptanoyl-CoA + Acetyl-CoA (R13483, EC 2.3.1.16). Catalysed by acetyl-CoA acyltransferase: fadI, fadA.

Modules complete in this genome:
- Pentose phosphate pathway, oxidative phase, glucose-6P => ribulose-5P (M00006)
- Pentose phosphate pathway, non-oxidative phase, fructose-6P => ribose-5P (M00007)
- Assimilatory nitrate reduction, nitrate => ammonia (M00531)
- Dissimilatory nitrate reduction, nitrate => ammonia (M00530)
- Phosphate acetyltransferase-acetate kinase pathway, acetyl-CoA => acetate (M00579)
